# Cardiolipin Biosynthesis CL(a-15:0/16:0/18:2(9Z,11Z)/a-21:0) (SMP0234945)

Organism: Homo sapiens
Category: Metabolite Pathway / Metabolic

## Summary
Cardiolipin (CL) is an important component of the inner mitochondrial membrane where it constitutes about 20% of the total lipid composition. It is essential for the optimal function of numerous enzymes that are involved in mitochondrial energy metabolism (Wikipedia). Cardiolipin biosynthesis occurs mainly in the mitochondria, but there also exists an alternative synthesis route for CDP-diacylglycerol that takes place in the endoplasmic reticulum. This second route may supplement this pathway. All membrane-localized enzymes are coloured dark green in the image. First, dihydroxyacetone phosphate (or glycerone phosphate) from glycolysis is used by the cytosolic enzyme glycerol-3-phosphate dehydrogenase [NAD(+)] to synthesize sn-glycerol 3-phosphate. Second, the mitochondrial outer membrane enzyme glycerol-3-phosphate acyltransferase esterifies an acyl-group to the sn-1 position of sn-glycerol 3-phosphate to form 1-acyl-sn-glycerol 3-phosphate (lysophosphatidic acid or LPA). Third, the enzyme 1-acyl-sn-glycerol-3-phosphate acyltransferase converts LPA into phosphatidic acid (PA or 1,2-diacyl-sn-glycerol 3-phosphate) by esterifying an acyl-group to the sn-2 position of the glycerol backbone. PA is then transferred to the inner mitochondrial membrane to continue cardiolipin synthesis. Fourth, magnesium-dependent phosphatidate cytidylyltransferase catalyzes the conversion of PA into CDP-diacylglycerol. Fifth, CDP-diacylglycerol--glycerol-3-phosphate 3-phosphatidyltransferase synthesizes phosphatidylglycerophosphate (PGP). Sixth, phosphatidylglycerophosphatase and protein-tyrosine phosphatase dephosphorylates PGP to form phosphatidylglycerol (PG). Last, cardiolipin synthase catalyzes the synthesis of cardiolipin by transferring a phosphatidyl group from a second CDP-diacylglycerol to PG. It requires a divalent metal cation cofactor.

## Reactions among these elements
1. Dihydroxyacetone phosphate + NADH => Glycerol 3-phosphate + NAD; catalysed by Glycerol-3-phosphate dehydrogenase [NAD(+)], cytoplasmic (GPD1)

## Proteins
Glycerol-3-phosphate dehydrogenase [NAD(+)], cytoplasmic (GPD1, P21695); 1-Acyl-sn-glycerol-3-phosphate acyltransferase epsilon (AGPAT5, Q9NUQ2); Phosphatidate cytidylyltransferase 2 (CDS2, O95674); CDP-diacylglycerol--glycerol-3-phosphate 3-phosphatidyltransferase, mitochondrial (PGS1, Q32NB8); Phosphatidylglycerophosphatase and protein-tyrosine phosphatase 1 (PTPMT1, Q8WUK0); Cardiolipin synthase (CRLS1, Q9UJA2); Glycerol-3-phosphate acyltransferase

## Genes in the diagram
GPAM

## Metabolites
Anteisopentadecanoyl-CoA; CDP-DG(18:2(9Z,11Z)/a-21:0); Coenzyme A; Cytidine monophosphate; Cytidine triphosphate; Dihydroxyacetone phosphate; Glycerol 3-phosphate; Hydrogen Ion; NAD; NADH; PG(16:0/16:0); Phosphate; Pyrophosphate; Water

## References
PMID 16678169, PMID 21173190, PMID 22409430, PMID 18238778, PMID 24549054, PMID 7772607, PMID 14702039, PMID 17974005